Vitamin B2 metabolism in Escherichia coli 6 0172
Subsystem of AGORA2 Escherichia coli 6 0172, a genome-scale metabolic model of Escherichia coli 6 0172, version 2.01. It holds 15 reactions and 20 genes.

1. 3,4-Dihydroxy-2-butanone-4-phosphate synthase, EC 4.1.99.12
   D-ribulose 5-phosphate(2-) → 3,4-dihydroxy-2-butanone 4-phosphate + Formate + H+  (cytosol)
   Genes: 1005455.3.4032_6.peg

2. riboflavin synthase, EC 2.5.1.9
   4-(1-D-Ribitylamino)-5-aminouracil + 3,4-dihydroxy-2-butanone 4-phosphate → 6,7-Dimethyl-8-(1-D-ribityl)lumazine + 2 H2O + phosphate  (cytosol)
   Genes: 1005455.3.607_8.peg

3. riboflavin synthase, EC 2.5.1.9
   2 6,7-Dimethyl-8-(1-D-ribityl)lumazine → 4-(1-D-Ribitylamino)-5-aminouracil + Riboflavin  (cytosol)
   Genes: 1005455.3.2384_10.peg

4. Riboflavin Kinase, EC 2.7.1.26
   ATP + Riboflavin → ADP + FMN + H+  (cytosol)
   Genes: 1005455.3.151_19_17.peg

5. Acid Phosphatase (FMN), EC 3.1.3.2
   FMN + H2O → phosphate + Riboflavin  (cytosol)
   Genes: WP_000114286.1 or WP_000985542.1

6. FMN Adenylyltransferase, EC 2.7.7.2
   ATP + FMN + H+ → FAD + Diphosphate  (cytosol)
   Genes: 1005455.3.151_19_17.peg

7. FMN reductase, EC 1.5.1.29
   FMN + H+ + NADH → Reduced FMN + NAD+  (cytosol)
   Genes: WP_001028088.1 or BC30_RS19095

8. diaminohydroxyphosphoribosylaminopryrimidine deaminase (25drapp), EC 3.5.4.26
   2,5-Diamino-6-(ribosylamino)-4-(3H)-pyrimidinone 5-phosphate + H2O + H+ → 5-Amino-6-(5-phosphoribosylamino)uracil + Ammonium  (cytosol)
   Genes: 1005455.3.606_2_5.peg

9. 5-amino-6-(5-phosphoribosylamino)uracil reductase, EC 1.1.1.193
   5-Amino-6-(5-phosphoribosylamino)uracil + H+ + NADPH → 5-Amino-6-(5-phosphoribitylamino)uracil + NADP+  (cytosol)
   Genes: 1005455.3.606_2_5.peg

10. pyrimidine phosphatase, EC 3.1.3.-
   5-Amino-6-(5-phosphoribitylamino)uracil + H2O → 4-(1-D-Ribitylamino)-5-aminouracil + phosphate  (cytosol)
   Genes: WP_001302045.1

11. Ferroxidase, EC 1.16.3.1
   4 Fe2+ + 4 H+ + O2 → 4 Fe3+ + 2 H2O  (cytosol)
   Genes: BC30_RS19720

12. GTP cyclohydrolase II, EC 3.5.4.25
   GTP + 3 H2O → 2,5-Diamino-6-hydroxy-4-(5-phosphoribosylamino)-pyrimidine + Formate + 2 H+ + Diphosphate  (cytosol)
   Genes: 1005455.3.1959.peg

13. diaminohydroxyphosphoribosylaminopyrimidine deaminase, EC 3.5.4.26
   2,5-Diamino-6-hydroxy-4-(5-phosphoribosylamino)-pyrimidine + H2O + H+ → 5-Amino-6-(5-phosphoribosylamino)uracil + Ammonium  (cytosol)
   Genes: (BC30_RS21810 and BC30_RS21810) or (WP_010917852.1 or BC30_RS06955)

14. GTP diphosphokinase, EC 2.7.6.5
   ATP + GTP → AMP + Guanosine 3-diphosphate 5-triphosphate + H+  (cytosol)
   Genes: BC30_RS07495 or BC30_RS03240 or WP_000226815.1

15. 5-Nucleotidase (dTMP), EC 3.1.3.35, 3.1.3.5, 3.1.3.89
   H2O + NMN → phosphate + N-Ribosylnicotinamide  (cytosol)
   Genes: BC30_RS21480 or BC30_RS01050